AGORA2 Coprococcus nov ERR2230098: Methionine and cysteine metabolism
Organism: Coprococcus nov ERR2230098
12 reactions and 15 genes.

- S-Adenosyl-L-homocysteine + H2O <=> Adenine + S-Ribosyl-L-homocysteine in the cytosol. S-adenosylhomocysteine nucleosidase reversible (EC 3.2.2.9), encoded by (ERR2230098.contigs.RAST.CDS.2789 or ERR2230098.contigs.RAST.CDS.1506) and (ERR2230098.contigs.RAST.CDS.1506 or ERR2230098.contigs.RAST.CDS.2789).
- S-Ribosyl-L-homocysteine => 4,5-dihydroxy-2,3-pentanedione + L-homocysteine in the cytosol. S-ribosylhomocysteine cleavage enzyme (EC 4.4.1.21), encoded by ERR2230098.contigs.RAST.CDS.3514.
- O-Acetyl-L-homoserine + Reduced thioredoxin + thiosulfate(2-) <=> Acetate + H+ + L-homocysteine + Sulfite + Oxidized thioredoxin in the cytosol. O-Acetyl-L-homoserine acetate-lyase (EC 2.5.1.49), encoded by ERR2230098.contigs.RAST.CDS.3257 or ERR2230098.contigs.RAST.CDS.1770 or ERR2230098.contigs.RAST.CDS.2945.
- O-Acetyl-L-serine + Reduced thioredoxin + thiosulfate(2-) <=> Acetate + L-cysteine + H+ + Sulfite + Oxidized thioredoxin in the cytosol. cysteine synthase (Thiosulfate) (EC 2.5.1.47), encoded by ERR2230098.contigs.RAST.CDS.218.
- 5-Methyltetrahydrofolate + L-homocysteine <=> H+ + L-methionine + 5,6,7,8-Tetrahydrofolate in the cytosol. 5-MethyltetrahydrofolateL-homocysteine S-methyltransferase (EC 2.1.1.13), encoded by ERR2230098.contigs.RAST.CDS.3461 or ERR2230098.contigs.RAST.CDS.3460.
- ATP + H2O + L-methionine => S-Adenosyl-L-methionine + phosphate + Diphosphate in the cytosol. Methionine Adenosyltransferase (EC 2.5.1.6), encoded by ERR2230098.contigs.RAST.CDS.2815 or ERR2230098.contigs.RAST.CDS.2894.
- O-Acetyl-L-homoserine + Hydrogen sulfide => Acetate + H+ + L-homocysteine in the cytosol. O-acetylhomoserine (thiol)-lyase (EC 2.5.1.49), encoded by ERR2230098.contigs.RAST.CDS.2945 or ERR2230098.contigs.RAST.CDS.3257 or ERR2230098.contigs.RAST.CDS.1770.
- L-homoserine + Succinyl-CoA => CoA + O-Succinyl-L-homoserine in the cytosol. homoserine O-succinyltransferase (EC 2.3.1.46), encoded by ERR2230098.contigs.RAST.CDS.1727.
- Hydrogen sulfide + O-Succinyl-L-homoserine => H+ + L-homocysteine + Succinate in the cytosol. O-succinylhomoserine lyase (H2S), irreversible (EC 4.2.99.9), encoded by ERR2230098.contigs.RAST.CDS.1770 or ERR2230098.contigs.RAST.CDS.3257 or ERR2230098.contigs.RAST.CDS.2945.
- Acetyl-CoA + L-serine => O-Acetyl-L-serine + CoA in the cytosol. Serine acetyltransferase (EC 2.3.1.30), encoded by ERR2230098.contigs.RAST.CDS.1368.
- O-Acetyl-L-serine + Hydrogen sulfide => Acetate + L-cysteine + H+ in the cytosol. cysteine synthase (EC 2.5.1.47), encoded by ERR2230098.contigs.RAST.CDS.218.
- L-serine => Ammonium + Pyruvate in the cytosol. L-Serine Ammonia-Lyase Ec:4.3.1.17, encoded by ERR2230098.contigs.RAST.CDS.880 and ERR2230098.contigs.RAST.CDS.881.